purine nucleobases degradation II (anaerobic) in an organism or community that the file does not name
Subsystem of Rectum.out.p_ctg.gfa.seq.fa.len.circular.fa.058 (ParkinsonLab/ChickenGIT_modeling), a genome-scale metabolic model of an organism or community that the file does not name. It holds 4 reactions and 4 genes.

1. acetyl-CoA:phosphate acetyltransferase (rxn00173_c0), EC 2.3.1.8
   Phosphate + Acetyl-CoA <-> CoA + Acetylphosphate  (cytosol)
   Genes: Rectum_out_p_ctg_gfa_seq_fa_len_circular_687720_688715

2. ATP:acetate phosphotransferase (rxn00225_c0), EC 2.7.2.1
   ATP + Acetate <-> ADP + Acetylphosphate  (cytosol)
   Genes: Rectum_out_p_ctg_gfa_seq_fa_len_circular_688730_689917 or Rectum_out_p_ctg_gfa_seq_fa_len_circular_690067_691245

3. 5,10-methylenetetrahydrofolate:NADP+ oxidoreductase (rxn00907_c0), EC 1.5.1.5
   NADP + 5-10-Methylenetetrahydrofolate <-> NADPH + 5-10-Methenyltetrahydrofolate  (cytosol)
   Genes: Rectum_out_p_ctg_gfa_seq_fa_len_circular_288265_289104

4. 5,10-Methenyltetrahydrofolate 5-hydrolase(decyclizing) (rxn01211_c0), EC 3.5.4.9
   H2O + 5-10-Methenyltetrahydrofolate <-> H+ + 10-Formyltetrahydrofolate  (cytosol)
   Genes: Rectum_out_p_ctg_gfa_seq_fa_len_circular_288265_289104

Genes: Rectum_out_p_ctg_gfa_seq_fa_len_circular_687720_688715, Rectum_out_p_ctg_gfa_seq_fa_len_circular_688730_689917, Rectum_out_p_ctg_gfa_seq_fa_len_circular_690067_691245, Rectum_out_p_ctg_gfa_seq_fa_len_circular_288265_289104